Brevundimonas-naejangsanensis (paromita98/RECONSTRUCTION-OF-GENOME-SCALE-METABOLIC-MODEL): sterculate biosynthesis
Organism: Brevundimonas naejangsanensis
5 reactions.

1. S-Adenosyl-L-methionine:unsaturated-phospholipid methyltransferase (cyclizing) (rxn06373_c0), EC 2.1.1.79
   S-Adenosyl-L-methionine + Phospholipid olefinic fatty acid -> H+ + S-Adenosyl-homocysteine + Phospholipid cyclopropane fatty acid  (cytosol)

2. cyclopropane fatty acid synthase (Phosphatidylethanolamine, n-C16:0) (rxn08206_c0), EC 2.1.1.79
   2 S-Adenosyl-L-methionine + phosphatidylethanolamine dihexadec-9enoyl -> 3 H+ + 2 S-Adenosyl-homocysteine + cyclopropane phosphatidylethanolamine dihexadec-9,10-cyclo-anoyl  (cytosol)

3. cyclopropane fatty acid synthase (Phosphatidylglycerol, n-C16:0) (rxn08207_c0), EC 2.1.1.79
   2 S-Adenosyl-L-methionine + Phosphatidylglycerol dihexadec-9-enoyl -> 2 H+ + 2 S-Adenosyl-homocysteine + cyclopropane phosphatidylglycerol dihexadec-9,10-cyclo-anoyl  (cytosol)

4. cyclopropane fatty acid synthase (Phosphatidylethanolamine, n-C18:0) (rxn08208_c0), EC 2.1.1.79
   2 S-Adenosyl-L-methionine + phosphatidylethanolamine dioctadec-11-enoyl -> 3 H+ + 2 S-Adenosyl-homocysteine + cyclopropane phosphatidylethanolamine dioctadec-11,12-cyclo-anoyl  (cytosol)

5. cyclopropane fatty acid synthase (Phosphatidylglycerol, n-C18:0) (rxn08209_c0), EC 2.1.1.79
   2 S-Adenosyl-L-methionine + Phosphatidylglycerol dioctadec-11-enoyl -> 2 H+ + 2 S-Adenosyl-homocysteine + cyclopropane phosphatidylglycerol dioctadec-11,12-cyclo-anoyl  (cytosol)